One subsystem of Bacteria_sp_5 (MetabioinfomicsLab/Sanguineti_2025_code), a genome-scale metabolic model of an organism or community that the file does not name: 3 reactions and 1 gene.

- H+ + Pretyrosine → H2O + CO2 + L-Phenylalanine in the cytosol. L-arogenate hydro-lyase (decarboxylating; L-phenylalanine-forming) (EC 4.2.1.51), encoded by mca_mca_bin_89263_contig_44350_1917_2963.
- Chorismate → Prephenate in the cytosol. Chorismate pyruvatemutase (EC 5.4.99.5), encoded by mca_mca_bin_89263_contig_44350_1917_2963.
- H+ + Prephenate → H2O + CO2 + Phenylpyruvate in the cytosol. prephenate hydro-lyase (decarboxylating; phenylpyruvate-forming) (EC 4.2.1.51), encoded by mca_mca_bin_89263_contig_44350_1917_2963.

Subsystem: seed.pwy28